Organism: Homo sapiens
Category: Metabolic

## Description
A triglyceride (TG, triacylglycerol, TAG, or triacylglyceride) is an ester derived from glycerol and three fatty acids. Triglycerides are the main constituents of body fat in humans and other animals, as well as vegetable fat. They are also present in the blood to enable the bidirectional transference of adipose fat and blood glucose from the liver, and are a major component of human skin oils. (Wikipedia) De novo biosynthesis of triglycerides is also known as the phosphatidic acid pathway, and it is mainly associated with the liver and adipose tissue. All membrane-localized enzymes are coloured dark green in the image. First, dihydroxyacetone phosphate (or glycerone phosphate) from glycolysis is used by the cytosolic enzyme glycerol-3-phosphate dehydrogenase [NAD(+)] to synthesize sn-glycerol 3-phosphate. Second, the mitochondrial outer membrane enzyme glycerol-3-phosphate acyltransferase esterifies an acyl-group to the sn-1 position of sn-glycerol 3-phosphate to form 1-acyl-sn-glycerol 3-phosphate (lysophosphatidic acid or LPA). The next three steps are localized to the endoplasmic reticulum membrane. The enzyme 1-acyl-sn-glycerol-3-phosphate acyltransferase converts LPA into phosphatidic acid (1,2-diacyl-sn-glycerol 3-phosphate) by esterifying an acyl-group to the sn-2 position of the glycerol backbone. Next, magnesium-dependent phosphatidate phosphatase catalyzes the conversion of phosphatidic acid into diacylglycerol. Last, the enzyme diacylglycerol O-acyltransferase synthesizes triacylglycerol from diacylglycerol and a fatty acyl-CoA.

## Reactions
1. NADH + Dihydroxyacetone phosphate + Hydrogen Ion => NAD + Glycerol 3-phosphate; enzyme: Glycerol-3-phosphate dehydrogenase [NAD(+)], cytoplasmic (GPD1)
2. Isoheneicosanoyl-CoA + Glycerol 3-phosphate => Coenzyme A + LPA(i-21:0/0:0); enzyme: Glycerol-3-phosphate acyltransferase 1, mitochondrial (GPAM)
3. LPA(i-21:0/0:0) + Isononadecanoyl-CoA => Coenzyme A + PA(i-21:0/i-19:0); enzyme: 1-acyl-sn-glycerol-3-phosphate acyltransferase alpha (AGPAT1)
4. Water + PA(i-21:0/i-19:0) => DG(i-21:0/i-19:0/0:0) + Phosphate; enzyme: Phosphatidate phosphatase LPIN1 (LPIN1)
5. DG(i-21:0/i-19:0/0:0) + Isotetradecanoyl-CoA => TG(i-21:0/i-19:0/i-14:0) + Coenzyme A; enzyme: Diacylglycerol O-acyltransferase 1 (DGAT1)

## Linked pathways
Glycolysis via Dihydroxyacetone phosphate

## Proteins
Glycerol-3-phosphate acyltransferase 1, mitochondrial (GPAM, Q9HCL2); Glycerol-3-phosphate dehydrogenase [NAD(+)], cytoplasmic (GPD1, P21695); 1-acyl-sn-glycerol-3-phosphate acyltransferase alpha (AGPAT1, Q99943); Diacylglycerol O-acyltransferase 1 (DGAT1, O75907); Phosphatidate phosphatase LPIN1 (LPIN1, Q14693)

## Metabolites
Coenzyme A; DG(i-21:0/i-19:0/0:0); Dihydroxyacetone phosphate; Glycerol 3-phosphate; Hydrogen Ion; Isoheneicosanoyl-CoA; Isononadecanoyl-CoA; Isotetradecanoyl-CoA; LPA(i-21:0/0:0); NAD; NADH; PA(i-21:0/i-19:0); Phosphate; TG(i-21:0/i-19:0/i-14:0); Water

## References
PMID 18238778, PMID 21873652, PMID 16214399, PMID 8944226, PMID 24549054, PMID 7772607, PMID 14702039, PMID 17974005

Pathway: De Novo Triacylglycerol Biosynthesis TG(i-21:0/i-19:0/i-14:0) (SMP0041453, PW042357)